GCA_001729785.1 (dienerlab/2026_strain_course): EXC-STARCH-N27
Organism: an organism or community that the file does not name
14 reactions and 18 genes.

- H2O + ATP → Phosphate + H+ + ADP in the cytosol. ATP phosphohydrolase (protein-secreting) (EC 7.6.2.2), encoded by CP017183_1_4300 or CP017183_1_1271 or CP017183_1_1374 or CP017183_1_1617 or CP017183_1_2347 or CP017183_1_282 or CP017183_1_3054 or CP017183_1_3490 or CP017183_1_4026. KEGG R00086; MetaNetX MNXR96131.
- H2O [cytosol] + ATP [cytosol] + Amylotriose [extracellular space] → Phosphate [cytosol] + H+ [cytosol] + ADP [cytosol] + Amylotriose [cytosol]. ATP phosphohydrolase (disaccharide-importing) (EC 7.5.2.1), encoded by CP017183_1_1374 or CP017183_1_1617 or CP017183_1_2347 or CP017183_1_282 or CP017183_1_3054 or CP017183_1_3490 or CP017183_1_4026. MetaNetX MNXR101358.
- Starch ⇌ Dextrin in the cytosol. alpha-amylase (EC 3.2.1.1), encoded by CP017183_1_2696 or CP017183_1_3509 or CP017183_1_4128 or CP017183_1_467.
- Maltotridecaose-e0 + 6 H2O → D-Glucose + 6 Maltose in the extracellular space. alpha or beta glcosidase (acting on maltotridecaose) (EC 3.2.1.1), encoded by CP017183_1_2696 or CP017183_1_3509 or CP017183_1_4128 or CP017183_1_467.
- H2O [cytosol] + ATP [cytosol] + Maltose [extracellular space] → Phosphate [cytosol] + H+ [cytosol] + Maltose [cytosol] + ADP [cytosol]. Maltose-ABC transport (EC 3.6.3.18, 3.6.3.19, 3.A.1.1.-), encoded by CP017183_1_1347 or CP017183_1_1374 or CP017183_1_1617 or CP017183_1_2347 or CP017183_1_279 or CP017183_1_280 or CP017183_1_281 or CP017183_1_282 or CP017183_1_2906 or CP017183_1_3054 or CP017183_1_3490 or CP017183_1_4026. MetaNetX MNXR101362.
- 3 H2O + Maltooctaose-e0 → 4 Maltose in the extracellular space. alpha or beta glcosidase (acting on maltooctaose) (EC 3.2.1.1), encoded by CP017183_1_2696 or CP017183_1_3509 or CP017183_1_4128 or CP017183_1_467.
- 2 H2O + Maltohexaose-e0 → 3 Maltose in the extracellular space. alpha or beta glcosidase (acting on maltohexose) (EC 3.2.1.1), encoded by CP017183_1_2696 or CP017183_1_3509 or CP017183_1_4128 or CP017183_1_467.
- 5 H2O + Maltoundecaose-e0 → D-Glucose + 5 Maltose in the extracellular space. alpha or beta glcosidase (acting on maltoundecaose) (EC 3.2.1.1), encoded by CP017183_1_2696 or CP017183_1_3509 or CP017183_1_4128 or CP017183_1_467.
- 26 H2O + starch (n=27, 3xalpha1-6, 23xalpha1-4)-e0 → 27 D-Glucose in the extracellular space. gamma-amylase (exo, acting on n=27 starch) (EC 3.2.1.3), no gene assigned.
- Maltotridecaose-e0 + 12 H2O → 13 D-Glucose in the extracellular space. gamma-amylase (exo, acting on maltotridecaose) (EC 3.2.1.3), no gene assigned.
- 10 H2O + Maltoundecaose-e0 → 11 D-Glucose in the extracellular space. gamma-amylase (exo, acting on Maltoundecaose) (EC 3.2.1.3), no gene assigned.
- 7 H2O + Maltooctaose-e0 → 8 D-Glucose in the extracellular space. gamma-amylase (exo, acting on Maltooctaose) (EC 3.2.1.3), no gene assigned.
- 5 H2O + Maltohexaose-e0 → 6 D-Glucose in the extracellular space. gamma-amylase (exo, acting on Maltohexaose) (EC 3.2.1.3), no gene assigned.
- 18 H2O + starch (n=19, 3xalpha1-6, 15xalpha1-4)-e0 → 19 D-Glucose in the extracellular space. gamma-amylase (exo, acting on n=19 starch) (EC 3.2.1.3), no gene assigned.

Genes: CP017183_1_4300, CP017183_1_1271, CP017183_1_1374, CP017183_1_1617, CP017183_1_2347, CP017183_1_282, CP017183_1_3054, CP017183_1_3490, CP017183_1_4026, CP017183_1_1347, CP017183_1_279, CP017183_1_280, CP017183_1_281, CP017183_1_2906, CP017183_1_2696, CP017183_1_3509, CP017183_1_4128, CP017183_1_467